AGORA2 Pseudomonas stutzeri SDM LAC: Urea cycle
Organism: Pseudomonas stutzeri SDM LAC
7 reactions and 8 genes.
Reactions are grouped by the subsystem they have in other AGORA2 strains.

reaction | equation | compartment | EC | gene rule | PMID
ACGS: N-acetylglutamate synthase | Acetyl-CoA + L-glutamate => N-acetyl-L-glutamate(2-) + Coenzyme A + proton | cytoplasm | 2.3.1.1 | 1109445.3.1905_1.peg or 1109445.3.2820_19_1.peg or 1109445.3.2820_19_1.peg or 1109445.3.397_1.peg | -
ACODAr: Acetylornithine deacetylase, reversible | N(2)-acetyl-L-ornithine + Water <=> Acetate + Ornithine | cytoplasm | 3.5.1.14, 3.5.1.16 | 1109445.3.1690_10.peg or 1109445.3.2385_14.peg | -
OCBT: ornithine carbamoyltransferase | Carbamoyl phosphate + Ornithine <=> L-citrulline + proton + hydrogenphosphate | cytoplasm | 2.1.3.3 | 1109445.3.2071_21.peg | -
ORNDC: Ornithine Decarboxylase | proton + Ornithine => Carbon dioxide + Putrescine | cytoplasm | 4.1.1.17 | - | -
SPMS: Spermidine Synthase | S-Adenosylmethioninamine + Putrescine => 5-Methylthioadenosine + proton + Spermidine | cytoplasm | 2.5.1.16 | PSTU_RS0101670 | -
AGPR: N-acetyl-g-glutamyl-phosphate reductase | 2-acetamido-5-oxopentanoate + Nicotinamide adenine dinucleotide phosphate + hydrogenphosphate <=> N-acetyl-L-gamma-glutamyl phosphate(3-) + proton + Nicotinamide adenine dinucleotide phosphate - reduced | cytoplasm | 1.2.1.38 | 1109445.3.2252_5.peg | -
G5SADs: L-Glutamate 5-Semialdehyde Dehydratase (Spontaneous) | L-Glutamate 5-semialdehyde => 1-Pyrroline-5-carboxylate + Water + proton | cytoplasm | - | - | -

Genes: 1109445.3.1905_1.peg, 1109445.3.2820_19_1.peg, 1109445.3.397_1.peg, 1109445.3.1690_10.peg, 1109445.3.2385_14.peg, 1109445.3.2252_5.peg, 1109445.3.2071_21.peg, PSTU_RS0101670